One subsystem of Gut microbiome atlas model msp_0023, a genome-scale metabolic model of Bacteroides caccae (metagenomic species pangenome msp_0023): 3 reactions.
The model file names no subsystems; reactions are grouped by the subsystem or pathway that their identifiers have in BiGG, VMH, KEGG or MetaCyc, so a group may be only a fragment of its pathway.

1. L-Lysine 2,3-aminomutase, EC 5.4.3.2
   L-Lysine <=> L-beta-Lysine  (cytosol)

2. L-Lysine carboxy-lyase, EC 4.1.1.18
   L-Lysine + H+ => CO2 + Cadaverine  (cytosol)

3. 5,10-Methylenetetrahydrofolate:glycine hydroxymethyltransferase, EC 2.1.2.1, 4.1.2.-
   Glycine + 4-Trimethylammoniobutanal <=> 3-Hydroxy-N6,N6,N6-trimethyl-L-lysine  (cytosol)

Subsystem: Lysine degradation